A KEGG organism pathway
Organism: Stutzerimonas stutzeri DSM 4166 (Prokaryotes > Bacteria > other Gammaproteobacteria > Stutzerimonas)
Projected from a reference pathway through KEGG orthologs, so not all of it need apply to this organism.

Reaction sequence 1:
(1) Pyruvate => (S)-2-Acetolactate. (S)-2-Acetolactate + CO2 <=> 2 Pyruvate (R00226, EC 2.2.1.6). Catalysed by acetolactate synthase I/II/III large subunit: ilvI (PSTAA_3421); acetolactate synthase I/III small subunit: ilvH (PSTAA_3420).
(2) (S)-2-Acetolactate <=> 3-Hydroxy-3-methyl-2-oxobutanoic acid (R05071, EC 1.1.1.86). Catalysed by ketol-acid reductoisomerase: ilvC (PSTAA_3419).
(3) 3-Hydroxy-3-methyl-2-oxobutanoic acid => (R)-2,3-Dihydroxy-3-methylbutanoate. (R)-2,3-Dihydroxy-3-methylbutanoate + NADP+ <=> 3-Hydroxy-3-methyl-2-oxobutanoic acid + NADPH + H+ (R04440, EC 1.1.1.86). Catalysed by ketol-acid reductoisomerase: ilvC.
* Alternative to steps 2-3: (S)-2-Acetolactate => (R)-2,3-Dihydroxy-3-methylbutanoate. (R)-2,3-Dihydroxy-3-methylbutanoate + NADP+ <=> (S)-2-Acetolactate + NADPH + H+ (R04439, EC 1.1.1.86). Catalysed by ketol-acid reductoisomerase: ilvC.
(4) (R)-2,3-Dihydroxy-3-methylbutanoate => 3-Methyl-2-oxobutanoic acid. (R)-2,3-Dihydroxy-3-methylbutanoate <=> 3-Methyl-2-oxobutanoic acid + H2O (R04441, EC 4.2.1.9). Catalysed by dihydroxy-acid dehydratase: ilvD (PSTAA_4163).
(5) 3-Methyl-2-oxobutanoic acid <=> L-Valine. L-Valine + 2-Oxoglutarate <=> 3-Methyl-2-oxobutanoic acid + L-Glutamate (R01214, EC 2.6.1.42). Catalysed by branched-chain amino acid aminotransferase: ilvE (PSTAA_3944).
(6) New starting compound: 2-Oxobutanoate => (S)-2-Aceto-2-hydroxybutanoate. Pyruvate + 2-Oxobutanoate <=> (S)-2-Aceto-2-hydroxybutanoate + CO2 (R08648, EC 2.2.1.6). Catalysed by acetolactate synthase I/II/III large subunit: ilvI; acetolactate synthase I/III small subunit: ilvH.
(7) (S)-2-Aceto-2-hydroxybutanoate <=> (R)-3-Hydroxy-3-methyl-2-oxopentanoate (R05069, EC 1.1.1.86). Catalysed by ketol-acid reductoisomerase: ilvC.
(8) (R)-3-Hydroxy-3-methyl-2-oxopentanoate => (R)-2,3-Dihydroxy-3-methylpentanoate. (R)-2,3-Dihydroxy-3-methylpentanoate + NADP+ <=> (R)-3-Hydroxy-3-methyl-2-oxopentanoate + NADPH + H+ (R05068, EC 1.1.1.86). Catalysed by ketol-acid reductoisomerase: ilvC.
(9) (R)-2,3-Dihydroxy-3-methylpentanoate => (S)-3-Methyl-2-oxopentanoic acid. (R)-2,3-Dihydroxy-3-methylpentanoate <=> (S)-3-Methyl-2-oxopentanoic acid + H2O (R05070, EC 4.2.1.9). Catalysed by dihydroxy-acid dehydratase: ilvD.
(10) (S)-3-Methyl-2-oxopentanoic acid <=> L-Isoleucine. L-Isoleucine + 2-Oxoglutarate <=> (S)-3-Methyl-2-oxopentanoic acid + L-Glutamate (R02199, EC 2.6.1.42). Catalysed by branched-chain amino acid aminotransferase: ilvE.

Reaction sequence 2:
(1) Oxaloacetate + Acetyl-CoA => Citrate. Citrate + CoA <=> Acetyl-CoA + H2O + Oxaloacetate (R00351, EC 2.3.3.1, 2.3.3.5). Catalysed by citrate synthase: gltA (PSTAA_1896); 2-methylcitrate synthase: prpC (PSTAA_2066).
(2) Citrate => Isocitrate. Citrate <=> cis-Aconitate + H2O (R01325, EC 4.2.1.3). Catalysed by aconitate hydratase: acnA (PSTAA_1874); aconitate hydratase 2 / 2-methylisocitrate dehydratase: acnB (PSTAA_2077). Then: Isocitrate <=> cis-Aconitate + H2O (R01900, EC 4.2.1.3). Catalysed by aconitate hydratase: acnA; aconitate hydratase 2 / 2-methylisocitrate dehydratase: acnB. Alternatively: Citrate <=> Isocitrate (R01324, EC 4.2.1.3). Catalysed by aconitate hydratase: acnA; aconitate hydratase 2 / 2-methylisocitrate dehydratase: acnB.
(3) Isocitrate => 2-Oxoglutarate. Isocitrate + NADP+ <=> Oxalosuccinate + NADPH + H+ (R01899, EC 1.1.1.42). Catalysed by isocitrate dehydrogenase: icd (PSTAA_2329), idh (PSTAA_2330). Then: Oxalosuccinate <=> 2-Oxoglutarate + CO2 (R00268, EC 1.1.1.42). Catalysed by isocitrate dehydrogenase: icd, idh. Alternatively: Isocitrate + NADP+ <=> 2-Oxoglutarate + CO2 + NADPH + H+ (R00267, EC 1.1.1.42). Catalysed by isocitrate dehydrogenase: icd, idh.

Reaction sequence 3:
(1) 3-Methyl-2-oxobutanoic acid + Acetyl-CoA => alpha-Isopropylmalate. alpha-Isopropylmalate + CoA <=> Acetyl-CoA + 3-Methyl-2-oxobutanoic acid + H2O (R01213, EC 2.3.3.13). Catalysed by 2-isopropylmalate synthase: leuA (PSTAA_3178), PSTAA_3399.
(2) alpha-Isopropylmalate => (2R,3S)-3-Isopropylmalate. alpha-Isopropylmalate <=> 2-Isopropylmaleate + H2O (R03968, EC 4.2.1.33). Catalysed by 3-isopropylmalate/(R)-2-methylmalate dehydratase large subunit: leuC (PSTAA_1789); 3-isopropylmalate/(R)-2-methylmalate dehydratase small subunit: leuD (PSTAA_1790). Then: (2R,3S)-3-Isopropylmalate <=> 2-Isopropylmaleate + H2O (R04001, EC 4.2.1.33). Catalysed by 3-isopropylmalate/(R)-2-methylmalate dehydratase large subunit: leuC; 3-isopropylmalate/(R)-2-methylmalate dehydratase small subunit: leuD.
(3) (2R,3S)-3-Isopropylmalate => 4-Methyl-2-oxopentanoate. (2R,3S)-3-Isopropylmalate + NAD+ <=> (2S)-2-Isopropyl-3-oxosuccinate + NADH + H+ (R04426, EC 1.1.1.85). Catalysed by 3-isopropylmalate dehydrogenase: leuB (PSTAA_1791). Then: 4-Methyl-2-oxopentanoate + CO2 <=> (2S)-2-Isopropyl-3-oxosuccinate (R01652). Non-enzymatic.

Reaction sequence 4:
(1) L-Aspartate => 4-Phospho-L-aspartate. ATP + L-Aspartate <=> ADP + 4-Phospho-L-aspartate (R00480, EC 2.7.2.4). Catalysed by aspartate kinase: PSTAA_0240, lysC (PSTAA_1402).
(2) 4-Phospho-L-aspartate => L-Aspartate 4-semialdehyde. L-Aspartate 4-semialdehyde + Orthophosphate + NADP+ <=> 4-Phospho-L-aspartate + NADPH + H+ (R02291, EC 1.2.1.11). Catalysed by aspartate-semialdehyde dehydrogenase: asd-1 (PSTAA_1792).
(3) L-Aspartate 4-semialdehyde => L-2,4-Diaminobutanoate. L-Glutamate + L-Aspartate 4-semialdehyde <=> 2-Oxoglutarate + L-2,4-Diaminobutanoate (R06977, EC 2.6.1.76). Catalysed by diaminobutyrate-2-oxoglutarate transaminase: ectB (PSTAA_0243).
(4) L-2,4-Diaminobutanoate => N(gamma)-Acetyldiaminobutyrate. L-2,4-Diaminobutanoate + Acetyl-CoA <=> N(gamma)-Acetyldiaminobutyrate + CoA (R06978, EC 2.3.1.178). Catalysed by L-2,4-diaminobutyric acid acetyltransferase: ectA (PSTAA_0244).
(5) N(gamma)-Acetyldiaminobutyrate => Ectoine. N(gamma)-Acetyldiaminobutyrate <=> H2O + Ectoine (R06979, EC 4.2.1.108). Catalysed by L-ectoine synthase: ectC (PSTAA_0242).

Reaction sequence 5 (genes listed for only part of it):
(1) L-Glutamate => N-Acetyl-L-glutamate. Acetyl-CoA + L-Glutamate <=> CoA + N-Acetyl-L-glutamate (R00259, EC 2.3.1.1). Catalysed by glutamate N-acetyltransferase / amino-acid N-acetyltransferase: argJ (PSTAA_3331); amino-acid N-acetyltransferase: argA (PSTAA_0325).
(2) N-Acetyl-L-glutamate => N-Acetyl-L-glutamate 5-phosphate. ATP + N-Acetyl-L-glutamate <=> ADP + N-Acetyl-L-glutamate 5-phosphate (R02649, EC 2.7.2.8). Catalysed by acetylglutamate kinase: argB (PSTAA_0522).
(3) N-Acetyl-L-glutamate 5-phosphate => N-Acetyl-L-glutamate 5-semialdehyde. N-Acetyl-L-glutamate 5-semialdehyde + Orthophosphate + NADP+ <=> N-Acetyl-L-glutamate 5-phosphate + NADPH + H+ (R03443, EC 1.2.1.38). Catalysed by N-acetyl-gamma-glutamyl-phosphate reductase: argC (PSTAA_0694).
(4) N-Acetyl-L-glutamate 5-semialdehyde => N-Acetylornithine. Reaction R02283. No gene is listed for this step.
(5) N-Acetylornithine => L-Ornithine. N-Acetylornithine + H2O <=> Acetate + L-Ornithine (R00669, EC 3.5.1.16). Catalysed by acetylornithine deacetylase: argE (PSTAA_0324). Alternatively: N-Acetylornithine + L-Glutamate <=> L-Ornithine + N-Acetyl-L-glutamate (R02282, EC 2.3.1.35). Catalysed by glutamate N-acetyltransferase / amino-acid N-acetyltransferase: argJ.

Reaction sequence 6 (genes listed for only part of it):
(1) Pyruvate => (R)-2-Methylmalate. Reaction R07399. No gene is listed for this step.
(2) (R)-2-Methylmalate => 2-Methylmaleate. (R)-2-Methylmalate <=> 2-Methylmaleate + H2O (R03896, EC 4.2.1.35). Catalysed by 3-isopropylmalate/(R)-2-methylmalate dehydratase large subunit: leuC; 3-isopropylmalate/(R)-2-methylmalate dehydratase small subunit: leuD.
(3) 2-Methylmaleate => D-erythro-3-Methylmalate. 2-Methylmaleate + H2O <=> D-erythro-3-Methylmalate (R03898, EC 4.2.1.35). Catalysed by 3-isopropylmalate/(R)-2-methylmalate dehydratase large subunit: leuC; 3-isopropylmalate/(R)-2-methylmalate dehydratase small subunit: leuD.
(4) D-erythro-3-Methylmalate => 2-Oxobutanoate. 2-Oxobutanoate + CO2 + NADH + H+ <=> D-erythro-3-Methylmalate + NAD+ (R00994, EC 1.1.1.85). Catalysed by 3-isopropylmalate dehydrogenase: leuB.

Further reactions:
* 2-Oxoglutarate <=> L-Glutamate. L-Alanine + 2-Oxoglutarate <=> Pyruvate + L-Glutamate (R00258, EC 2.6.1.2). Catalysed by alanine-synthesizing transaminase: alaT (PSTAA_2646).
* Links 2-Oxoglutarate + L-Phenylalanine and L-Glutamate + Phenylpyruvate. L-Phenylalanine + 2-Oxoglutarate <=> Phenylpyruvate + L-Glutamate (R00694, EC 2.6.1.1). Catalysed by aspartate aminotransferase: phhC (PSTAA_3661).
* Links 2-Oxoglutarate + L-Tyrosine and L-Glutamate + 3-(4-Hydroxyphenyl)pyruvate. L-Tyrosine + 2-Oxoglutarate <=> 3-(4-Hydroxyphenyl)pyruvate + L-Glutamate (R00734, EC 2.6.1.1). Catalysed by aspartate aminotransferase: phhC.
* 2-Oxoglutarate => Succinyl-CoA. 2-Oxoglutarate + CoA + NAD+ <=> Succinyl-CoA + CO2 + NADH + H+ (R08549, EC 1.2.1.105). Catalysed by 2-oxoglutarate dehydrogenase E1 component: sucA (PSTAA_1901); dihydrolipoyl dehydrogenase: lpdG (PSTAA_1903); 2-oxoglutarate dehydrogenase E2 component (dihydrolipoamide succinyltransferase): sucB (PSTAA_1902).
* 2-Oxoadipate => Glutaryl-CoA. 2-Oxoadipate + CoA + NAD+ <=> Glutaryl-CoA + CO2 + NADH + H+ (R01933, EC 1.2.1.-). Catalysed by dihydrolipoyl dehydrogenase: lpdG; 2-oxoglutarate dehydrogenase E2 component (dihydrolipoamide succinyltransferase): sucB.
* 2-Oxoadipate <=> L-2-Aminoadipate. L-2-Aminoadipate + 2-Oxoglutarate <=> 2-Oxoadipate + L-Glutamate (R01939, EC 2.6.1.39). Catalysed by 2-aminoadipate transaminase: PSTAA_2361.
* Pyruvate => Acetyl-CoA. Pyruvate + CoA + NAD+ <=> Acetyl-CoA + CO2 + NADH + H+ (R00209, EC 1.2.1.104). Catalysed by pyruvate dehydrogenase E1 component: aceE (PSTAA_3946); dihydrolipoyl dehydrogenase: lpdG; pyruvate dehydrogenase E2 component (dihydrolipoyllysine-residue acetyltransferase): aceF (PSTAA_3947).
* 3-Methyl-2-oxobutanoic acid => 2-Methylpropanoyl-CoA. 3-Methyl-2-oxobutanoic acid + CoA + NAD+ <=> 2-Methylpropanoyl-CoA + CO2 + NADH + H+ (R01210, EC 1.2.1.25). Catalysed by dihydrolipoyl dehydrogenase: lpdG.
* 2-Oxobutanoate <=> (S)-2-Aminobutanoate. (S)-2-Aminobutanoate + 2-Oxoglutarate <=> 2-Oxobutanoate + L-Glutamate (R10991, EC 2.6.1.42). Catalysed by branched-chain amino acid aminotransferase: ilvE.
* (S)-3-Methyl-2-oxopentanoic acid => (S)-2-Methylbutanoyl-CoA. (S)-3-Methyl-2-oxopentanoic acid + CoA + NAD+ <=> (S)-2-Methylbutanoyl-CoA + CO2 + NADH + H+ (R03171, EC 1.2.1.25). Catalysed by dihydrolipoyl dehydrogenase: lpdG.
* Oxaloacetate <=> L-Aspartate. L-Aspartate + 2-Oxoglutarate <=> Oxaloacetate + L-Glutamate (R00355, EC 2.6.1.1). Catalysed by aspartate aminotransferase: phhC.
* alpha-Isopropylmalate => (2R,3S)-3-Isopropylmalate. (2R,3S)-3-Isopropylmalate <=> alpha-Isopropylmalate (R10170, EC 4.2.1.33). Catalysed by 3-isopropylmalate/(R)-2-methylmalate dehydratase large subunit: leuC; 3-isopropylmalate/(R)-2-methylmalate dehydratase small subunit: leuD.
* (2R,3S)-3-Isopropylmalate => 4-Methyl-2-oxopentanoate. (2R,3S)-3-Isopropylmalate + NAD+ <=> 4-Methyl-2-oxopentanoate + CO2 + NADH + H+ (R10052, EC 1.1.1.85). Catalysed by 3-isopropylmalate dehydrogenase: leuB.
* 4-Methyl-2-oxopentanoate <=> L-Leucine. L-Leucine + 2-Oxoglutarate <=> 4-Methyl-2-oxopentanoate + L-Glutamate (R01090, EC 2.6.1.42). Catalysed by branched-chain amino acid aminotransferase: ilvE.
* 4-Methyl-2-oxopentanoate => 3-Methylbutanoyl-CoA. 4-Methyl-2-oxopentanoate + CoA + NAD+ <=> 3-Methylbutanoyl-CoA + CO2 + NADH + H+ (R01651, EC 1.2.1.25). Catalysed by dihydrolipoyl dehydrogenase: lpdG.
* L-Alanine <=> Pyruvate. L-Alanine + Glyoxylate <=> Pyruvate + Glycine (R00369, EC 2.6.1.-). Catalysed by 2-aminoadipate transaminase: PSTAA_2361.
* 2-(2'-Methylthio)ethylmalic acid <=> 3-(2'-Methylthio)ethylmalic acid (R08620, EC 4.2.1.170). Catalysed by 3-isopropylmalate/(R)-2-methylmalate dehydratase large subunit: leuC.
* Links 2-Oxo-5-methylthiopentanoic acid and Homomethionine. 2-Oxo-5-methylthiopentanoic acid + L-Amino acid <=> Homomethionine + 2-Oxo acid (R08622, EC 2.6.1.-). Catalysed by branched-chain amino acid aminotransferase: ilvE.
* 2-(3'-Methylthio)propylmalic acid <=> 3-(3'-Methylthio)propylmalic acid (R08624, EC 4.2.1.170). Catalysed by 3-isopropylmalate/(R)-2-methylmalate dehydratase large subunit: leuC.
* Links 2-Oxo-6-methylthiohexanoic acid and Dihomomethionine. 2-Oxo-6-methylthiohexanoic acid + L-Amino acid <=> Dihomomethionine + 2-Oxo acid (R08626, EC 2.6.1.-). Catalysed by branched-chain amino acid aminotransferase: ilvE.
* 2-(4'-Methylthio)butylmalic acid <=> 3-(4'-Methylthio)butylmalic acid (R08628, EC 4.2.1.170). Catalysed by 3-isopropylmalate/(R)-2-methylmalate dehydratase large subunit: leuC.
* 2-(5'-Methylthio)pentylmalic acid <=> 3-(5'-Methylthio)pentylmalic acid (R08634, EC 4.2.1.170). Catalysed by 3-isopropylmalate/(R)-2-methylmalate dehydratase large subunit: leuC.
* 2-(6'-Methylthio)hexylmalic acid <=> 3-(6'-Methylthio)hexylmalic acid (R08641, EC 4.2.1.170). Catalysed by 3-isopropylmalate/(R)-2-methylmalate dehydratase large subunit: leuC.
* 2-(7'-Methylthio)heptylmalic acid <=> 3-(7'-Methylthio)heptylmalic acid (R08645, EC 4.2.1.170). Catalysed by 3-isopropylmalate/(R)-2-methylmalate dehydratase large subunit: leuC.

This pathway is 2-Oxocarboxylic acid metabolism - Stutzerimonas stutzeri DSM 4166.
KEGG pathway psr01210
Class: Pathway map

Modules complete in this genome:
* Valine/isoleucine biosynthesis, pyruvate => valine / 2-oxobutanoate => isoleucine (M00019)
* Ectoine biosynthesis, aspartate => ectoine (M00033)
* Citrate cycle, first carbon oxidation, oxaloacetate => 2-oxoglutarate (M00010)
* Citrate cycle, second carbon oxidation, 2-oxoglutarate => oxaloacetate (M00011)
* Leucine biosynthesis, 2-oxoisovalerate => 2-oxoisocaproate (M00432)
* Pyruvate oxidation, pyruvate => acetyl-CoA (M00307)
